Fatty acid activation in Halomonas
Subsystem of Model Exported from COBRA Toolbox (EnuhBlaise/Halomonas-elongata-Genome-Scale-Model), a genome-scale metabolic model of Halomonas. It holds 3 reactions and 2 genes.
The model file names no subsystems; reactions are grouped by the subsystem or pathway that their identifiers have in BiGG, VMH, KEGG or MetaCyc, so a group may be only a fragment of its pathway.

1. Fatty acid  CoA ligase  hexadecanoate, EC 6.2.1.3
   ATP + CoA + Hexadecanoate (n-C16:0) -> AMP + Diphosphate + Palmitoyl-CoA (n-C16:0CoA)  (unknownCompartment1)
   Genes: fig_2745_489_peg_154 or fig_2745_489_peg_2213

2. Fatty acid  CoA ligase  hexadecenoate
   ATP + CoA + Hexadecenoate (n-C16:1) -> AMP + Diphosphate + Hexadecenoyl-CoA (n-C16:1CoA)  (unknownCompartment1)
   Genes: fig_2745_489_peg_154 or fig_2745_489_peg_2213

3. Fatty acid  CoA ligase  octadecenoate
   ATP + CoA + Octadecenoate (n-C18:1) -> AMP + Diphosphate + Octadecenoyl-CoA (n-C18:1CoA)  (unknownCompartment1)
   Genes: fig_2745_489_peg_154 or fig_2745_489_peg_2213

Genes: fig_2745_489_peg_154, fig_2745_489_peg_2213